AAA028G02 (joshamilton/Hamilton_acI_2017): Reactions with no subsystem (part 1 of 2)
Organism: an organism or community that the file does not name
187 reactions and 67 genes.

1. aminopeptidase
   met-L-ala-L <-> L-Alanine + L-Methionine  (cytosol)
   Genes: AAA028G02_CDS_2554 or AAA028G02_CDS_2203 or AAA028G02_CDS_2637

2. aminopeptidase
   ala-L-Thr-L <-> L-Alanine + L-Threonine  (cytosol)
   Genes: AAA028G02_CDS_2637 or AAA028G02_CDS_2554 or AAA028G02_CDS_2203

3. aminopeptidase
   ala-L-glu-L <-> L-Glutamate + L-Alanine  (cytosol)
   Genes: AAA028G02_CDS_2637 or AAA028G02_CDS_2554 or AAA028G02_CDS_2203

4. aminopeptidase
   gly-glu-L <-> L-Glutamate + Glycine  (cytosol)
   Genes: AAA028G02_CDS_2637 or AAA028G02_CDS_2554 or AAA028G02_CDS_2203

5. 10-Formyltetrahydrofolate:L-glutamate ligase (ADP-forming), EC 6.3.2.12, 6.3.2.17
   L-Glutamate + 10-Formyltetrahydrofolate -> 10-Formyl-THF-L-glutamate  (cytosol)
   Genes: AAA028G02_CDS_2042 and AAA028G02_CDS_2042

6. aminopeptidase, EC 3.4.13.18
   gly-asp-L <-> Glycine + L-Aspartate  (cytosol)
   Genes: AAA028G02_CDS_2637 or AAA028G02_CDS_2554 or AAA028G02_CDS_2203

7. Gly-Cys aminopeptidase, EC 3.4.11.2
   Gly-Cys <-> Glycine + L-Cysteine  (cytosol)
   Genes: AAA028G02_CDS_2637 or AAA028G02_CDS_2554 or AAA028G02_CDS_2203

8. aminopeptidase
   gly-asn-L <-> Glycine + L-Asparagine  (cytosol)
   Genes: AAA028G02_CDS_2637 or AAA028G02_CDS_2554 or AAA028G02_CDS_2203

9. Gly-Leu aminopeptidase, EC 3.4.11.2
   Gly-Leu <-> Glycine + L-Leucine  (cytosol)
   Genes: AAA028G02_CDS_2637 or AAA028G02_CDS_2554 or AAA028G02_CDS_2203

10. aminopeptidase, EC 3.4.13.18
   L-alanylglycine <-> Glycine + L-Alanine  (cytosol)
   Genes: AAA028G02_CDS_2637 or AAA028G02_CDS_2554 or AAA028G02_CDS_2203

11. aminopeptidase, EC 3.4.13.18
   Gly-Gln <-> Glycine + L-Glutamine  (cytosol)
   Genes: AAA028G02_CDS_2637 or AAA028G02_CDS_2554 or AAA028G02_CDS_2203

12. Gly-Phe aminopeptidase, EC 3.4.11.2
   Gly-Phe <-> Glycine + L-Phenylalanine  (cytosol)
   Genes: AAA028G02_CDS_2637 or AAA028G02_CDS_2554 or AAA028G02_CDS_2203

13. Gly-Try aminopeptidase, EC 3.4.11.2
   Gly-Tyr <-> Glycine + L-Tyrosine  (cytosol)
   Genes: AAA028G02_CDS_2637 or AAA028G02_CDS_2554 or AAA028G02_CDS_2203

14. aminopeptidase, EC 3.4.13.18
   Gly-Met <-> Glycine + L-Methionine  (cytosol)
   Genes: AAA028G02_CDS_2637 or AAA028G02_CDS_2554 or AAA028G02_CDS_2203

15. thiazole phosphate synthesis
   L-Tyrosine + L-Cysteine + 1-deoxy-D-xylulose5-phosphate -> L-Alanine + 4-Methyl-5--2-phosphoethyl-thiazole + 4-Hydroxy-benzylalcohol  (cytosol)
   Genes: AAA028G02_CDS_1036 and unknown gene and AAA028G02_CDS_1473 and unknown genes

16. aminopeptidase, EC 3.4.13.18
   ala-L-asp-L <-> L-Alanine + L-Aspartate  (cytosol)
   Genes: AAA028G02_CDS_2637 or AAA028G02_CDS_2554 or AAA028G02_CDS_2203

17. aminopeptidase, EC 3.4.13.18
   Ala-His <-> L-Alanine + L-Histidine  (cytosol)
   Genes: AAA028G02_CDS_2637 or AAA028G02_CDS_2554 or AAA028G02_CDS_2203

18. aminopeptidase, EC 3.4.13.18
   Ala-Gln <-> L-Alanine + L-Glutamine  (cytosol)
   Genes: AAA028G02_CDS_2637 or AAA028G02_CDS_2554 or AAA028G02_CDS_2203

19. O-Succinyl-L-homoserine succinate-lyase (adding cysteine), EC 2.5.1.48
   Succinate + Cystathionine <-> L-Cysteine + O-Succinyl-L-homoserine  (cytosol)
   Genes: AAA028G02_CDS_2602

20. 2-Methylpropanoyl-CoA:oxygen 2,3-oxidoreductase, EC 1.3.99.2
   2 Isobutyryl-CoA -> 2 Methacrylyl-CoA  (cytosol)
   Genes: AAA028G02_CDS_1815

21. aldehyde dehydrogenase (glyoxylate, NAD)
   Glyoxalate <-> Oxalate  (cytosol)
   Genes: AAA028G02_CDS_2496 or AAA028G02_CDS_2497

22. 10-methyl-trans-undec-2-enoyl-ACP:NAD+ oxidoreductase (A-specific), EC 1.3.1.0
   10-methyl-trans-undec-2-enoyl-ACP -> 10-methyl-undecanoyl-ACP  (cytosol)
   Genes: AAA028G02_CDS_2353

23. 10-methyl-undecanoyl-ACP:malonyl-[acyl-carrier-protein] C-acyltransferase (decarboxylating), EC 2.3.1.0
   Malonyl-acyl-carrierprotein- + 10-methyl-undecanoyl-ACP -> ACP + 12-methyl-3-oxo-tridecanoyl-ACP  (cytosol)
   Genes: AAA028G02_CDS_1478 and unknown gene

24. 2-methylpropionyl-CoA:[acyl-carrier-protein] transferase, EC 2.3.1.0
   Isobutyryl-CoA + ACP <-> isobutyryl-ACP  (cytosol)
   Genes: AAA028G02_CDS_1477

25. 2-methylpropionyl-ACP:malonyl-[acyl-carrier-protein] C-acyltransferase (decarboxylating), EC 2.3.1.0
   Malonyl-acyl-carrierprotein- + isobutyryl-ACP -> ACP + 4-methyl-3-oxo-pentanoyl-ACP  (cytosol)
   Genes: AAA028G02_CDS_1478 and unknown gene

26. 13-methyl-tetra-decanoyl-ACP:[acyl-carrier-protein] transferase, EC 2.3.1.0
   13-methyl-tetra-decanoyl-ACP <-> fa3coa + ACP  (cytosol)
   Genes: AAA028G02_CDS_1477

27. isopentadecanoyl-1-acylglycerol-3-phosphate O-acyltransferase, EC 2.3.1.51
   fa3coa + 1-isopentadecanoyl-sn-glycerol 3-phosphate -> 1,2-diisopentadecanoyl-sn-glycerol 3-phosphate  (cytosol)
   Genes: AAA028G02_CDS_2118 or AAA028G02_CDS_2177 or AAA028G02_CDS_2194

28. isopentadecanoyl-phosphatidate cytidylyltransferase, EC 2.7.7.41
   CTP + 1,2-diisopentadecanoyl-sn-glycerol 3-phosphate <-> CDP-1,2-diisopentadecanoylglycerol  (cytosol)
   Genes: AAA028G02_CDS_2073

29. isopentadecanoyl-CDPdiacylglycerol:sn-glycerol-3-phosphate 3-phosphatidyltransferase, EC 2.7.8.5
   Glycerol-3-phosphate + CDP-1,2-diisopentadecanoylglycerol <-> CMP + Diisopentadecanoylphosphatidylglycerophosphate  (cytosol)
   Genes: AAA028G02_CDS_2107 or AAA028G02_CDS_2320 or AAA028G02_CDS_2237

30. 14-methyl-hexa-decanoyl-ACP:[acyl-carrier-protein] transferase, EC 2.3.1.0
   14-methyl-hexa-decanoyl-ACP <-> fa12coa + ACP  (cytosol)
   Genes: AAA028G02_CDS_1477

31. anteisoheptadecanoyl-1-acylglycerol-3-phosphate O-acyltransferase, EC 2.3.1.51
   fa12coa + 1-anteisoheptadecanoyl-sn-glycerol 3-phosphate -> 1,2-dianteisoheptadecanoyl-sn-glycerol 3-phosphate  (cytosol)
   Genes: AAA028G02_CDS_2118 or AAA028G02_CDS_2177 or AAA028G02_CDS_2194

32. anteisoheptadecanoyl-phosphatidate cytidylyltransferase, EC 2.7.7.41
   CTP + 1,2-dianteisoheptadecanoyl-sn-glycerol 3-phosphate <-> CDP-1,2-dianteisoheptadecanoylglycerol  (cytosol)
   Genes: AAA028G02_CDS_2073

33. anteisoheptadecanoyl-CDPdiacylglycerol:sn-glycerol-3-phosphate 3-phosphatidyltransferase, EC 2.7.8.5
   Glycerol-3-phosphate + CDP-1,2-dianteisoheptadecanoylglycerol <-> CMP + Dianteisoheptadecanoylphosphatidylglycerophosphate  (cytosol)
   Genes: AAA028G02_CDS_2107 or AAA028G02_CDS_2320 or AAA028G02_CDS_2237

34. stearyl-ACP:[acyl-carrier-protein] transferase, EC 2.3.1.3
   Octodecanoyl-ACP <-> strcoa + ACP  (cytosol)
   Genes: AAA028G02_CDS_1477

35. stearoyl-1-acylglycerol-3-phosphate O-acyltransferase, EC 2.3.1.51
   strcoa + 1-octadecanoyl-sn-glycerol 3-phosphate -> 1,2-dioctadecanoyl-sn-glycerol 3-phosphate  (cytosol)
   Genes: AAA028G02_CDS_2118 or AAA028G02_CDS_2177 or AAA028G02_CDS_2194

36. CDP-diacylglycerol synthetase (n-C18:0), EC 2.7.7.41
   CTP + 1,2-dioctadecanoyl-sn-glycerol 3-phosphate <-> CDP-1,2-dioctadecanoylglycerol  (cytosol)
   Genes: AAA028G02_CDS_2073

37. Phosphatidylglycerol synthase (n-C18:0), EC 2.7.8.5
   Glycerol-3-phosphate + CDP-1,2-dioctadecanoylglycerol <-> CMP + Phosphatidylglycerophosphate dioctadecanoyl  (cytosol)
   Genes: AAA028G02_CDS_2107 or AAA028G02_CDS_2320 or AAA028G02_CDS_2237

38. 3-methylbutanoyl-CoA:[acyl-carrier-protein] transferase, EC 2.3.1.0
   Isovaleryl-CoA + ACP <-> isovaleryl-ACP  (cytosol)
   Genes: AAA028G02_CDS_1477

39. 3-methylbutanoyl-ACP:malonyl-[acyl-carrier-protein] C-acyltransferase (decarboxylating), EC 2.3.1.0
   Malonyl-acyl-carrierprotein- + isovaleryl-ACP -> ACP + 5-methyl-3-oxo-hexanoyl-ACP  (cytosol)
   Genes: AAA028G02_CDS_1478 and unknown gene

40. 14-methyl-pentadecanoyl-ACP:[acyl-carrier-protein] transferase, EC 2.3.1.0
   14-methyl-pentadecanoyl-ACP <-> fa6coa + ACP  (cytosol)
   Genes: AAA028G02_CDS_1477

41. isohexadecanoyl-1-acylglycerol-3-phosphate O-acyltransferase, EC 2.3.1.51
   fa6coa + 1-isohexadecanoyl-sn-glycerol 3-phosphate -> 1,2-diisohexadecanoyl-sn-glycerol 3-phosphate  (cytosol)
   Genes: AAA028G02_CDS_2118 or AAA028G02_CDS_2177 or AAA028G02_CDS_2194

42. isohexadecanoyl-phosphatidate cytidylyltransferase, EC 2.7.7.41
   CTP + 1,2-diisohexadecanoyl-sn-glycerol 3-phosphate <-> CDP-1,2-diisohexadecanoylglycerol  (cytosol)
   Genes: AAA028G02_CDS_2073

43. isohexadecanoyl-CDPdiacylglycerol:sn-glycerol-3-phosphate 3-phosphatidyltransferase, EC 2.7.8.5
   Glycerol-3-phosphate + CDP-1,2-diisohexadecanoylglycerol <-> CMP + Diisohexadecanoylphosphatidylglycerophosphate  (cytosol)
   Genes: AAA028G02_CDS_2107 or AAA028G02_CDS_2320 or AAA028G02_CDS_2237

44. 12-methyl-tridecanoyl-ACP:[acyl-carrier-protein] transferase, EC 2.3.1.0
   12-methyl-tridecanoyl-ACP <-> fa1coa + ACP  (cytosol)
   Genes: AAA028G02_CDS_1477

45. isotetradecanoyl-1-acylglycerol-3-phosphate O-acyltransferase, EC 2.3.1.51
   fa1coa + 1-isotetradecanoyl-sn-glycerol 3-phosphate -> 1,2-diisotetradecanoyl-sn-glycerol 3-phosphate  (cytosol)
   Genes: AAA028G02_CDS_2118 or AAA028G02_CDS_2177 or AAA028G02_CDS_2194

46. isotetradecanoyl-phosphatidate cytidylyltransferase, EC 2.7.7.41
   CTP + 1,2-diisotetradecanoyl-sn-glycerol 3-phosphate <-> CDP-1,2-diisotetradecanoylglycerol  (cytosol)
   Genes: AAA028G02_CDS_2073

47. isotetradecanoyl-CDPdiacylglycerol:sn-glycerol-3-phosphate 3-phosphatidyltransferase, EC 2.7.8.5
   Glycerol-3-phosphate + CDP-1,2-diisotetradecanoylglycerol <-> CMP + Diisotetradecanoylphosphatidylglycerophosphate  (cytosol)
   Genes: AAA028G02_CDS_2107 or AAA028G02_CDS_2320 or AAA028G02_CDS_2237

48. 12-methyl-tetra-decanoyl-ACP:[acyl-carrier-protein] transferase, EC 2.3.1.0
   12-methyl-tetra-decanoyl-ACP <-> fa4coa + ACP  (cytosol)
   Genes: AAA028G02_CDS_1477

49. anteisopentadecanoyl-1-acylglycerol-3-phosphate O-acyltransferase, EC 2.3.1.51
   fa4coa + 1-anteisopentadecanoyl-sn-glycerol 3-phosphate -> 1,2-dianteisopentadecanoyl-sn-glycerol 3-phosphate  (cytosol)
   Genes: AAA028G02_CDS_2118 or AAA028G02_CDS_2177 or AAA028G02_CDS_2194

50. anteisopentadecanoyl-phosphatidate cytidylyltransferase, EC 2.7.7.41
   CTP + 1,2-dianteisopentadecanoyl-sn-glycerol 3-phosphate <-> CDP-1,2-dianteisopentadecanoylglycerol  (cytosol)
   Genes: AAA028G02_CDS_2073

51. anteisopentadecanoyl-CDPdiacylglycerol:sn-glycerol-3-phosphate 3-phosphatidyltransferase, EC 2.7.8.5
   Glycerol-3-phosphate + CDP-1,2-dianteisopentadecanoylglycerol <-> CMP + Dianteisopentadecanoylphosphatidylglycerophosphate  (cytosol)
   Genes: AAA028G02_CDS_2107 or AAA028G02_CDS_2320 or AAA028G02_CDS_2237

52. 2-methylbutanoyl-CoA:[acyl-carrier-protein] transferase, EC 2.3.1.0
   2-Methylbutyryl-CoA + ACP <-> 2-methylbutyryl-ACP  (cytosol)
   Genes: AAA028G02_CDS_1477

53. 4-methyl-3-oxo-hexanoyl-ACP:malonyl-[acyl-carrier-protein] C-acyltransferase (decarboxylating), EC 2.3.1.0
   Malonyl-acyl-carrierprotein- + 2-methylbutyryl-ACP -> ACP + 4-methyl-3-oxo-hexanoyl-ACP  (cytosol)
   Genes: AAA028G02_CDS_1478 and unknown gene

54. tetradecanoyl-ACP:[acyl-carrier-protein] transferase
   Myristoyl-ACP <-> Myristoyl-CoA + ACP  (cytosol)
   Genes: AAA028G02_CDS_1477

55. myristoyl-1-acylglycerol-3-phosphate O-acyltransferase, EC 2.3.1.51
   Myristoyl-CoA + 1-tetradecanoyl-sn-glycerol 3-phosphate -> 1,2-ditetradecanoyl-sn-glycerol 3-phosphate  (cytosol)
   Genes: AAA028G02_CDS_2118 or AAA028G02_CDS_2177 or AAA028G02_CDS_2194

56. CDP-diacylglycerol synthetase (n-C14:0), EC 2.7.7.41
   CTP + 1,2-ditetradecanoyl-sn-glycerol 3-phosphate <-> CDP-1,2-ditetradecanoylglycerol  (cytosol)
   Genes: AAA028G02_CDS_2073

57. Phosphatidylglycerol synthase (n-C14:0), EC 2.7.8.5
   Glycerol-3-phosphate + CDP-1,2-ditetradecanoylglycerol <-> CMP + Phosphatidylglycerophosphate ditetradecanoyl  (cytosol)
   Genes: AAA028G02_CDS_2107 or AAA028G02_CDS_2320 or AAA028G02_CDS_2237

58. 15-methyl-hexa-decanoyl-ACP:[acyl-carrier-protein] transferase, EC 2.3.1.0
   15-methyl-hexa-decanoyl-ACP <-> fa11coa + ACP  (cytosol)
   Genes: AAA028G02_CDS_1477

59. isoheptadecanoyl-1-acylglycerol-3-phosphate O-acyltransferase, EC 2.3.1.51
   fa11coa + 1-isoheptadecanoyl-sn-glycerol 3-phosphate -> 1,2-diisoheptadecanoyl-sn-glycerol 3-phosphate  (cytosol)
   Genes: AAA028G02_CDS_2118 or AAA028G02_CDS_2177 or AAA028G02_CDS_2194

60. isoheptadecanoyl-phosphatidate cytidylyltransferase, EC 2.7.7.41
   CTP + 1,2-diisoheptadecanoyl-sn-glycerol 3-phosphate <-> CDP-1,2-diisoheptadecanoylglycerol  (cytosol)
   Genes: AAA028G02_CDS_2073

61. isoheptadecanoyl-CDPdiacylglycerol:sn-glycerol-3-phosphate 3-phosphatidyltransferase, EC 2.7.8.5
   Glycerol-3-phosphate + CDP-1,2-diisoheptadecanoylglycerol <-> CMP + Diisoheptadecanoylphosphatidylglycerophosphate  (cytosol)
   Genes: AAA028G02_CDS_2107 or AAA028G02_CDS_2320 or AAA028G02_CDS_2237

62. 4-methyl-3-oxo-hexanoyl-ACP:NADP+ oxidoreductase, EC 1.1.1.0
   4-methyl-3-oxo-hexanoyl-ACP <-> 4-methyl-3-hydroxy-hexanoyl-ACP  (cytosol)
   Genes: AAA028G02_CDS_2354 or AAA028G02_CDS_1776 or AAA028G02_CDS_1824 or AAA028G02_CDS_1678 or AAA028G02_CDS_1992 or AAA028G02_CDS_1421

63. 5-methyl-3-oxo-hexanoyl-ACP:NADP+ oxidoreductase, EC 1.1.1.0
   5-methyl-3-oxo-hexanoyl-ACP <-> 5-methyl-3-hydroxy-hexanoyl-ACP  (cytosol)
   Genes: AAA028G02_CDS_2354 or AAA028G02_CDS_1776 or AAA028G02_CDS_1824 or AAA028G02_CDS_1678 or AAA028G02_CDS_1992 or AAA028G02_CDS_1421

64. 4-methyl-3-oxo-pentanoyl-ACP:NADP+ oxidoreductase, EC 1.1.1.0
   4-methyl-3-oxo-pentanoyl-ACP <-> 4-methyl-3-hydroxy-pentanoyl-ACP  (cytosol)
   Genes: AAA028G02_CDS_2354 or AAA028G02_CDS_1776 or AAA028G02_CDS_1824 or AAA028G02_CDS_1678 or AAA028G02_CDS_1992 or AAA028G02_CDS_1421

65. 12-methyl-3-oxo-tridecanoyl-ACP:NADP+ oxidoreductase, EC 1.1.1.0
   12-methyl-3-oxo-tridecanoyl-ACP <-> 12-methyl-3-hydroxy-tridecanoyl-ACP  (cytosol)
   Genes: AAA028G02_CDS_2354 or AAA028G02_CDS_1776 or AAA028G02_CDS_1824 or AAA028G02_CDS_1678 or AAA028G02_CDS_1992 or AAA028G02_CDS_1421

66. NCAIR synthetase and NCAIR mutase
   AIR -> 5'-Phosphoribosyl-4-carboxy-5-aminoimidazole  (cytosol)
   Genes: AAA028G02_CDS_2486 and AAA028G02_CDS_2487

67. 3-Oxooctodecanoyl-ACP:malonyl-[acyl-carrier-protein] C-acyltransferase (decarboxylating), EC 2.3.1.0
   hexadecanoyl-acp + Malonyl-acyl-carrierprotein- -> ACP + 3-Oxooctodecanoyl-ACP  (cytosol)
   Genes: AAA028G02_CDS_1478 and unknown gene

68. 3-Hydroxyoctodecanoyl-ACP:NADP+ oxidoreductase, EC 1.1.1.0
   3-Oxooctodecanoyl-ACP <-> 3-Hydroxyoctodecanoyl-ACP  (cytosol)
   Genes: AAA028G02_CDS_2354 or AAA028G02_CDS_1776 or AAA028G02_CDS_1824 or AAA028G02_CDS_1678 or AAA028G02_CDS_1992 or AAA028G02_CDS_1421

69. Peptidoglycan subunit synthesis
   Undecaprenyl-diphospho-N-acetylmuramoyl--N-acetylglucosamine-L-ala-D-glu-meso-2-6-diaminopimeloyl-D-ala-D-ala + Peptidoglycan polymer (n-1 subunits) <-> Bactoprenyl diphosphate + Peptidoglycan polymer (n subunits)  (cytosol)
   Genes: AAA028G02_CDS_1904

70. 2-Methyl-3-oxopropanoate:NAD+ oxidoreductase (CoA-propanoylating), EC 1.2.1.27
   3-Oxo-2-methylpropanoate <-> Propionyl-CoA  (cytosol)
   Genes: AAA028G02_CDS_2621

71. 12-methyl-trans-tetra-dec-2-enoyl-ACP:NAD+ oxidoreductase (A-specific), EC 1.3.1.0
   12-methyl-trans-tetra-dec-2-enoyl-ACP -> 12-methyl-tetra-decanoyl-ACP  (cytosol)
   Genes: AAA028G02_CDS_2353

72. 12-methyl-tetra-decanoyl-ACP:malonyl-[acyl-carrier-protein] C-acyltransferase (decarboxylating), EC 2.3.1.0
   Malonyl-acyl-carrierprotein- + 12-methyl-tetra-decanoyl-ACP -> ACP + 14-methyl-3-oxo-hexa-decanoyl-ACP  (cytosol)
   Genes: AAA028G02_CDS_1478 and unknown gene

73. 14-methyl-3-oxo-hexa-decanoyl-ACP:NADP+ oxidoreductase, EC 1.1.1.0
   14-methyl-3-oxo-hexa-decanoyl-ACP <-> 14-methyl-3-hydroxy-hexa-decanoyl-ACP  (cytosol)
   Genes: AAA028G02_CDS_2354 or AAA028G02_CDS_1776 or AAA028G02_CDS_1824 or AAA028G02_CDS_1678 or AAA028G02_CDS_1992 or AAA028G02_CDS_1421

74. myristoyl-lipoteichoic acid synthesis (n=24), linked, N-acetylglucosamine substituted, EC 2.7.8.-
   24 UDP-N-acetylglucosamine + Myristoyllipoteichoic acid (n=24), linked, unsubstituted <-> 24 UDP + Myristoyllipoteichoic acid (n=24), linked, N-acetyl-D-glucosamine  (cytosol)
   Genes: AAA028G02_CDS_2020

75. FACOAL150(ISO), EC 6.2.1.3
   fa3 -> fa3coa  (cytosol)
   Genes: AAA028G02_CDS_2173 or AAA028G02_CDS_1777

76. Undecaprenyl-diphospho-N-acetylmuramoyl-(N-acetylglucosamine)-, EC 6.3.1.2
   Undecaprenyl-diphospho-N-acetylmuramoyl--N-acetylglucosamine-L-ala-D-glu-meso-2-6-diaminopimeloyl-D-ala-D-ala -> Undecaprenyl-diphospho-N-acetylmuramoyl-(N-acetylglucosamine)-L-alanyl-D-glutaminyl-meso-2,6-diaminopimeloyl-D-alanyl-D-alanine  (cytosol)
   Genes: AAA028G02_CDS_385 or AAA028G02_CDS_2191

77. anteisoheptadecanoyl-lipoteichoic acid synthesis (n=24), linked, N-acetylglucosamine substituted, EC 2.7.8.-
   24 UDP-N-acetylglucosamine + Anteisoheptadecanoyllipoteichoic acid (n=24), linked, unsubstituted <-> 24 UDP + Anteisoheptadecanoyllipoteichoic acid (n=24), linked, N-acetyl-D-glucosamine  (cytosol)
   Genes: AAA028G02_CDS_2020

78. trans-Octodec-2-enoyl-ACP:NAD+ oxidoreductase (A-specific), EC 1.3.1.0
   trans-Octodec-2-enoyl-ACP -> Octodecanoyl-ACP  (cytosol)
   Genes: AAA028G02_CDS_2353

79. 13-methyl-trans-tetra-dec-2-enoyl-ACP:NAD+ oxidoreductase (A-specific), EC 1.3.1.0
   13-methyl-trans-tetra-dec-2-enoyl-ACP -> 13-methyl-tetra-decanoyl-ACP  (cytosol)
   Genes: AAA028G02_CDS_2353

80. 13-methyl-tetra-decanoyl-ACP:malonyl-[acyl-carrier-protein] C-acyltransferase (decarboxylating), EC 2.3.1.0
   Malonyl-acyl-carrierprotein- + 13-methyl-tetra-decanoyl-ACP -> ACP + 15-methyl-3-oxo-hexa-decanoyl-ACP  (cytosol)
   Genes: AAA028G02_CDS_1478 and unknown gene

81. 15-methyl-3-oxo-hexa-decanoyl-ACP:NADP+ oxidoreductase, EC 1.1.1.0
   15-methyl-3-oxo-hexa-decanoyl-ACP <-> 15-methyl-3-hydroxy-hexa-decanoyl-ACP  (cytosol)
   Genes: AAA028G02_CDS_2354 or AAA028G02_CDS_1776 or AAA028G02_CDS_1824 or AAA028G02_CDS_1678 or AAA028G02_CDS_1992 or AAA028G02_CDS_1421

82. 1-octadec-7-enoyl-sn-glycerol 3-phosphate O-acyltransferase (n-C18:1), EC 2.3.1.51
   Octadecenoyl-ACP + 1-octadec-11-enoyl-sn-glycerol 3-phosphate -> ACP + 1,2-dioctadec-11-enoyl-sn-glycerol 3-phosphate  (cytosol)
   Genes: AAA028G02_CDS_2118 or AAA028G02_CDS_2177 or AAA028G02_CDS_2194

83. CDP-diacylglycerol synthetase (n-C18:1), EC 2.7.7.41
   CTP + 1,2-dioctadec-11-enoyl-sn-glycerol 3-phosphate <-> CDP-1,2-dioctadec-11-enoylglycerol  (cytosol)
   Genes: AAA028G02_CDS_2073

84. Phosphatidylglycerol synthase (n-C18:1), EC 2.7.8.5
   Glycerol-3-phosphate + CDP-1,2-dioctadec-11-enoylglycerol <-> CMP + Phosphatidylglycerophosphate dioctadec-11-enoyl  (cytosol)
   Genes: AAA028G02_CDS_2107 or AAA028G02_CDS_2320 or AAA028G02_CDS_2237

85. 6-methyl-trans-oct-2-enoyl-ACP:NAD+ oxidoreductase (A-specific), EC 1.3.1.0
   6-methyl-trans-oct-2-enoyl-ACP -> 6-methyl-octanoyl-ACP  (cytosol)
   Genes: AAA028G02_CDS_2353

86. 6-methyl-octanoyl-ACP:malonyl-[acyl-carrier-protein] C-acyltransferase (decarboxylating), EC 2.3.1.0
   Malonyl-acyl-carrierprotein- + 6-methyl-octanoyl-ACP -> ACP + 8-methyl-3-oxo-decanoyl-ACP  (cytosol)
   Genes: AAA028G02_CDS_1478 and unknown gene

87. 8-methyl-3-oxo-decanoyl-ACP:NADP+ oxidoreductase, EC 1.1.1.0
   8-methyl-3-oxo-decanoyl-ACP <-> 8-methyl-3-hydroxy-decanoyl-ACP  (cytosol)
   Genes: AAA028G02_CDS_2354 or AAA028G02_CDS_1776 or AAA028G02_CDS_1824 or AAA028G02_CDS_1678 or AAA028G02_CDS_1992 or AAA028G02_CDS_1421

88. 1-tetradecanoyl-sn-glycerol 3-phosphate O-acyltransferase (n-C12:0), EC 2.3.1.51
   Dodecanoyl-ACP + 1-dodecanoyl-sn-glycerol 3-phosphate -> ACP + 1,2-didodecanoyl-sn-glycerol 3-phosphate  (cytosol)
   Genes: AAA028G02_CDS_2118 or AAA028G02_CDS_2177 or AAA028G02_CDS_2194

89. CDP-diacylglycerol synthetase (n-C12:0), EC 2.7.7.41
   CTP + 1,2-didodecanoyl-sn-glycerol 3-phosphate <-> CDP-1,2-didodecanoylglycerol  (cytosol)
   Genes: AAA028G02_CDS_2073

90. Phosphatidylglycerol synthase (n-C12:0), EC 2.7.8.5
   Glycerol-3-phosphate + CDP-1,2-didodecanoylglycerol <-> CMP + Phosphatidylglycerophosphate didodecanoyl  (cytosol)
   Genes: AAA028G02_CDS_2107 or AAA028G02_CDS_2320 or AAA028G02_CDS_2237

91. 10-methyl-trans-dodec-2-enoyl-ACP:NAD+ oxidoreductase (A-specific), EC 1.3.1.0
   10-methyl-trans-dodec-2-enoyl-ACP -> 10-methyl-dodecanoyl-ACP  (cytosol)
   Genes: AAA028G02_CDS_2353

92. 10-methyl-dodecanoyl-ACP:malonyl-[acyl-carrier-protein] C-acyltransferase (decarboxylating), EC 2.3.1.0
   Malonyl-acyl-carrierprotein- + 10-methyl-dodecanoyl-ACP -> ACP + 12-methyl-3-oxo-tetra-decanoyl-ACP  (cytosol)
   Genes: AAA028G02_CDS_1478 and unknown gene

93. 12-methyl-3-oxo-tetra-decanoyl-ACP:NADP+ oxidoreductase, EC 1.1.1.0
   12-methyl-3-oxo-tetra-decanoyl-ACP <-> 12-methyl-3-hydroxy-tetra-decanoyl-ACP  (cytosol)
   Genes: AAA028G02_CDS_2354 or AAA028G02_CDS_1776 or AAA028G02_CDS_1824 or AAA028G02_CDS_1678 or AAA028G02_CDS_1992 or AAA028G02_CDS_1421